Cardiolipin Biosynthesis CL(20:5(5Z,8Z,11Z,14Z,17Z)/18:4(6Z,9Z,12Z,15Z)/18:4(6Z,9Z,12Z,15Z)/22:5(7Z,10Z,13Z,16Z,19Z)) (SMP0244542)

Organism: Homo sapiens
Category: Metabolite Pathway / Metabolic

Description:
Cardiolipin (CL) is an important component of the inner mitochondrial membrane where it constitutes about 20% of the total lipid composition. It is essential for the optimal function of numerous enzymes that are involved in mitochondrial energy metabolism (Wikipedia). Cardiolipin biosynthesis occurs mainly in the mitochondria, but there also exists an alternative synthesis route for CDP-diacylglycerol that takes place in the endoplasmic reticulum. This second route may supplement this pathway. All membrane-localized enzymes are coloured dark green in the image. First, dihydroxyacetone phosphate (or glycerone phosphate) from glycolysis is used by the cytosolic enzyme glycerol-3-phosphate dehydrogenase [NAD(+)] to synthesize sn-glycerol 3-phosphate. Second, the mitochondrial outer membrane enzyme glycerol-3-phosphate acyltransferase esterifies an acyl-group to the sn-1 position of sn-glycerol 3-phosphate to form 1-acyl-sn-glycerol 3-phosphate (lysophosphatidic acid or LPA). Third, the enzyme 1-acyl-sn-glycerol-3-phosphate acyltransferase converts LPA into phosphatidic acid (PA or 1,2-diacyl-sn-glycerol 3-phosphate) by esterifying an acyl-group to the sn-2 position of the glycerol backbone. PA is then transferred to the inner mitochondrial membrane to continue cardiolipin synthesis. Fourth, magnesium-dependent phosphatidate cytidylyltransferase catalyzes the conversion of PA into CDP-diacylglycerol. Fifth, CDP-diacylglycerol--glycerol-3-phosphate 3-phosphatidyltransferase synthesizes phosphatidylglycerophosphate (PGP). Sixth, phosphatidylglycerophosphatase and protein-tyrosine phosphatase dephosphorylates PGP to form phosphatidylglycerol (PG). Last, cardiolipin synthase catalyzes the synthesis of cardiolipin by transferring a phosphatidyl group from a second CDP-diacylglycerol to PG. It requires a divalent metal cation cofactor.

Proteins:
Glycerol-3-phosphate dehydrogenase [NAD(+)], cytoplasmic (GPD1, P21695); 1-Acyl-sn-glycerol-3-phosphate acyltransferase epsilon (AGPAT5, Q9NUQ2); Phosphatidate cytidylyltransferase 2 (CDS2, O95674); CDP-diacylglycerol--glycerol-3-phosphate 3-phosphatidyltransferase, mitochondrial (PGS1, Q32NB8); Phosphatidylglycerophosphatase and protein-tyrosine phosphatase 1 (PTPMT1, Q8WUK0); Cardiolipin synthase (CRLS1, Q9UJA2); Glycerol-3-phosphate acyltransferase

Genes in the diagram:
GPAM

Metabolites:
Coenzyme A; Cytidine monophosphate; Cytidine triphosphate; Dihydroxyacetone phosphate; Eicosapentaenoyl-CoA; Glycerol 3-phosphate; Hydrogen Ion; LysoPA(20:5(5Z,8Z,11Z,14Z,17Z)/0:0); NAD; NADH; PA(20:5(5Z,8Z,11Z,14Z,17Z)/18:4(6Z,9Z,12Z,15Z)); PG(16:0/16:0); Phosphate; Pyrophosphate; Stearidonoyl-CoA; Water

Reactions among these elements:
1. Dihydroxyacetone phosphate + NADH => Glycerol 3-phosphate + NAD; catalysed by Glycerol-3-phosphate dehydrogenase [NAD(+)], cytoplasmic (GPD1)
2. Eicosapentaenoyl-CoA + Glycerol 3-phosphate => Coenzyme A + LysoPA(20:5(5Z,8Z,11Z,14Z,17Z)/0:0); catalysed by Glycerol-3-phosphate acyltransferase (GPAM)

References:
PMID 16678169, PMID 21173190, PMID 22409430, PMID 18238778, PMID 16460752, PMID 24549054, PMID 7772607, PMID 14702039, PMID 17974005